# Benzoate degradation - Serratia sp. FS14
KEGG pathway serf00362
Organism: Serratia sp. FS14 (Prokaryotes > Bacteria > Enterobacteria > Serratia)
The steps and any description are KEGG's general ones. This genome's genes are matched to them by orthology.
Class: Metabolism > Xenobiotics biodegradation and metabolism

## Reactions
2-Oxo-2,3-dihydrofuran-5-acetate => 3-Oxoadipate. 2-Oxo-2,3-dihydrofuran-5-acetate + H2O <=> 3-Oxoadipate (R02991, EC 3.1.1.24). Catalysed by 3-oxoadipate enol-lactonase / 4-carboxymuconolactone decarboxylase: L085_12795.
Cyclohexane-1-carboxylate => trans-4-Hydroxycyclohexanecarboxylate. Cyclohexane-1-carboxylate + 2 Reduced ferredoxin + Oxygen + 2 H+ <=> trans-4-Hydroxycyclohexanecarboxylate + 2 Oxidized ferredoxin + H2O (R13327, EC 1.14.15.40). Catalysed by 3-phenylpropionate/trans-cinnamate dioxygenase ferredoxin reductase component: L085_08140; ferredoxin, 2Fe-2S: L085_09985.
2-Hydroxymuconate <=> gamma-Oxalocrotonate (R03966, EC 5.3.2.6). Catalysed by 4-oxalocrotonate tautomerase: L085_18430, L085_20860.
3-Oxoadipate => 3-Oxoadipyl-CoA. Succinyl-CoA + 3-Oxoadipate <=> Succinate + 3-Oxoadipyl-CoA (R02990, EC 2.8.3.6). Catalysed by 3-oxoadipate CoA-transferase, alpha subunit: L085_12815; 3-oxoadipate CoA-transferase, beta subunit: L085_12810.
3-Oxoadipyl-CoA => Succinyl-CoA + Acetyl-CoA. Succinyl-CoA + Acetyl-CoA <=> CoA + 3-Oxoadipyl-CoA (R00829, EC 2.3.1.16, 2.3.1.174). Catalysed by acetyl-CoA acyltransferase: fadA (L085_05685), fadI (L085_11250); 3-oxoadipyl-CoA thiolase: L085_12805.
3,4-Dihydroxybenzoate => 3-Carboxy-cis,cis-muconate. 3,4-Dihydroxybenzoate + Oxygen <=> 3-Carboxy-cis,cis-muconate (R01631, EC 1.13.11.3). Catalysed by protocatechuate 3,4-dioxygenase, alpha subunit: L085_12785; protocatechuate 3,4-dioxygenase, beta subunit: L085_12780.
3-Carboxy-cis,cis-muconate => 2-Carboxy-2,5-dihydro-5-oxofuran-2-acetate. 2-Carboxy-2,5-dihydro-5-oxofuran-2-acetate <=> 3-Carboxy-cis,cis-muconate (R03307, EC 5.5.1.2). Catalysed by 3-carboxy-cis,cis-muconate cycloisomerase: L085_12800.
2-Carboxy-2,5-dihydro-5-oxofuran-2-acetate <=> 2-Oxo-2,3-dihydrofuran-5-acetate. 2-Carboxy-2,5-dihydro-5-oxofuran-2-acetate <=> 2-Oxo-2,3-dihydrofuran-5-acetate + CO2 (R03470, EC 4.1.1.44). Catalysed by 4-carboxymuconolactone decarboxylase: L085_21280; 3-oxoadipate enol-lactonase / 4-carboxymuconolactone decarboxylase: L085_12795.
4-Hydroxybenzoate <=> 3,4-Dihydroxybenzoate. 4-Hydroxybenzoate + Oxygen + NADPH + H+ <=> 3,4-Dihydroxybenzoate + NADP+ + H2O (R01298, EC 1.14.13.2). Catalysed by p-hydroxybenzoate 3-monooxygenase: L085_16225.
3-Hydroxypimeloyl-CoA => 3-Oxopimeloyl-CoA. 3-Hydroxypimeloyl-CoA + NAD+ <=> 3-Oxopimeloyl-CoA + NADH + H+ (R05305, EC 1.1.1.35). Catalysed by 3-hydroxyacyl-CoA dehydrogenase / enoyl-CoA hydratase / 3-hydroxybutyryl-CoA epimerase: fadJ (L085_11255); 3-hydroxyacyl-CoA dehydrogenase / enoyl-CoA hydratase / 3-hydroxybutyryl-CoA epimerase / enoyl-CoA isomerase: fadB (L085_05690).
3-Oxopimeloyl-CoA => Glutaryl-CoA. 3-Oxopimeloyl-CoA + CoA <=> Glutaryl-CoA + Acetyl-CoA (R05586, EC 2.3.1.16). Catalysed by acetyl-CoA acyltransferase: fadA, fadI.
Crotonoyl-CoA => (S)-3-Hydroxybutanoyl-CoA. (S)-3-Hydroxybutanoyl-CoA <=> Crotonoyl-CoA + H2O (R03026, EC 4.2.1.17). Catalysed by enoyl-CoA hydratase: L085_13135; 3-hydroxyacyl-CoA dehydrogenase / enoyl-CoA hydratase / 3-hydroxybutyryl-CoA epimerase: fadJ; 3-hydroxyacyl-CoA dehydrogenase / enoyl-CoA hydratase / 3-hydroxybutyryl-CoA epimerase / enoyl-CoA isomerase: fadB.
(S)-3-Hydroxybutanoyl-CoA => Acetoacetyl-CoA. (S)-3-Hydroxybutanoyl-CoA + NADP+ <=> Acetoacetyl-CoA + NADPH + H+ (R01976, EC 1.1.1.157). Catalysed by 3-hydroxybutyryl-CoA dehydrogenase: L085_01400, L085_13125, L085_19570.
Acetoacetyl-CoA => Acetyl-CoA. 2 Acetyl-CoA <=> CoA + Acetoacetyl-CoA (R00238, EC 2.3.1.16, 2.3.1.9). Catalysed by acetyl-CoA C-acetyltransferase: L085_01405; acetyl-CoA acyltransferase: fadA, fadI.

## Compounds on the reference map, across all species
Pyruvate; Acetyl-CoA; Oxaloacetate; Acetaldehyde; Catechol; Succinyl-CoA; Phenol; 4-Hydroxybenzoate; Benzoate; 2,3-Dihydroxybenzoate; 3,4-Dihydroxybenzoate; Acetoacetyl-CoA; Benzoyl-CoA; Glutaryl-CoA; Hydroquinone; 3-Hydroxybenzoate; 2-Hydroxy-2,4-pentadienoate; 2,5-Dihydroxybenzoate; 2-Hydroxymuconate semialdehyde; 3-Oxoadipate; Crotonoyl-CoA; Pimeloyl-CoA; (S)-3-Hydroxybutanoyl-CoA; 3-Carboxy-cis,cis-muconate; 2-Carboxy-2,5-dihydro-5-oxofuran-2-acetate; Benzene; Resorcinol; 2-Maleylacetate; 3-Oxoadipyl-CoA; Glutaconyl-1-CoA; cis,cis-Muconate; 2-Hydroxymuconate; 4-Methoxybenzoate; Benzene-1,2,4-triol; 4-Hydroxybenzoyl-CoA; gamma-Oxalocrotonate; 2-Oxo-2,3-dihydrofuran-5-acetate; 4-Hydroxy-2-oxopentanoate; 2-Pyrone-4,6-dicarboxylate; 3-Hydroxy-cis,cis-muconate; 4-Oxocyclohexanecarboxylate; cis-1,2-Dihydrobenzene-1,2-diol; 4-Carboxy-4-hydroxy-2-oxoadipate; (1E,3E)-4-Hydroxybuta-1,3-diene-1,2,4-tricarboxylate; trans-4-Hydroxycyclohexanecarboxylate; (1E)-4-Oxobut-1-ene-1,2,4-tricarboxylate; 3-Carboxy-2-hydroxymuconate semialdehyde; 4-Carboxy-2-hydroxymuconate semialdehyde; 3-Carboxy-2,5-dihydro-5-oxofuran-2-acetate; 2-Hydroxy-2-hydropyrone-4,6-dicarboxylate; Parapyruvate; 4-Methylene-2-oxoglutarate; (1R,6S)-1,6-Dihydroxycyclohexa-2,4-diene-1-carboxylate; Cyclohexa-1,5-diene-1-carbonyl-CoA; 2-Aminobenzenesulfonate; 3-Sulfocatechol; 3-Hydroxypimeloyl-CoA; 3-Oxopimeloyl-CoA; 6-Carboxyhex-2-enoyl-CoA; 6-Hydroxycyclohex-1-ene-1-carbonyl-CoA; Cyclohexa-2,5-diene-1-carbonyl-CoA; Cyclohexa-1,4-diene-1-carbonyl-CoA; Cyclohex-1-ene-1-carbonyl-CoA; 2-Hydroxycyclohexane-1-carbonyl-CoA; 2-Oxocyclohexane-1-carbonyl-CoA; 6-Oxocyclohex-1-ene-1-carbonyl-CoA; Cyclohexane-1-carboxylate; Cyclohexane-1-carbonyl-CoA; 5-Carboxy-2-pentenoyl-CoA; (S)-5-Oxo-2,5-dihydrofuran-2-acetate; 3,4-Didehydroadipyl-CoA; 3,4-Didehydroadipyl-CoA semialdehyde; 2,3-Epoxy-2,3-dihydrobenzoyl-CoA; 2,6-Dihydroxybenzoate; cis-4-Hydroxycyclohexane-1-carboxylate; 4-Oxocyclohex-2-ene-1-carboxylate; 4-Oxocyclohex-2,5-dienecarboxylate

## Related pathways
Glycolysis / Gluconeogenesis; Citrate cycle (TCA cycle); Tyrosine metabolism; Phenylalanine metabolism; Chlorocyclohexane and chlorobenzene degradation; Aminobenzoate degradation; Folate biosynthesis
